One subsystem of Path2Models BMID000000142710, a genome-scale metabolic model of Candidatus Kinetoplastibacterium oncopeltii TCC290E: 22 reactions and 20 genes.
The model assigns no subsystems; reactions are grouped by the KEGG pathway of their KEGG reaction, so a group may be only a fragment of its pathway. Arrows are two-way because the pipeline did not curate directions.

1. D-fructose-1,6-bisphosphate D-glyceraldehyde-3-phosphate-lyase (glycerone-phosphate-forming), EC 4.1.2.13
   D-fructofuranose 1,6-bisphosphate(4-) <-> D-glyceraldehyde 3-phosphate + glycerone phosphate  (intracellular)
   Genes: CONE_0348

2. D-glyceraldehyde-3-phosphate:NAD+ oxidoreductase (phosphorylating), EC 1.2.1.12, 1.2.1.13, 1.2.1.59
   H(+) + NADH(2-) + 3-phosphonato-D-glyceroyl phosphate(4-) <-> D-glyceraldehyde 3-phosphate + NAD(+) + phosphate  (intracellular)
   Genes: CONE_0344

3. D-glyceraldehyde-3-phosphate aldose-ketose-isomerase, EC 5.3.1.1
   glycerone phosphate <-> D-glyceraldehyde 3-phosphate  (intracellular)
   Genes: CONE_0766

4. D-glyceraldehyde-3-phosphate:NADP+ oxidoreductase (phosphorylating), EC 1.2.1.13, 1.2.1.59
   H(+) + 3-phosphonato-D-glyceroyl phosphate(4-) + NADPH <-> NADP(+) + D-glyceraldehyde 3-phosphate + phosphate  (intracellular)
   Genes: CONE_0344

5. (S)-Lactate:NAD+ oxidoreductase, EC 1.1.1.27
   H(+) + NADH(2-) + pyruvate <-> (S)-lactate + NAD(+)  (intracellular)
   Genes: CONE_0090

6. enzyme N6-(dihydrolipoyl)lysine:NAD+ oxidoreductase, EC 1.8.1.4
   H(+) + NADH(2-) + Enzyme N6-(lipoyl)lysine <-> dihydrolipoylprotein + NAD(+)  (intracellular)
   Genes: CONE_0528 or CONE_0680 or CONE_0681 or CONE_0682 or CONE_0525 or CONE_0526

7. acetyl-CoA:enzyme N6-(dihydrolipoyl)lysine S-acetyltransferase, EC 2.3.1.12
   dihydrolipoylprotein + acetyl-CoA(4-) <-> CoA + [Dihydrolipoyllysine-residue acetyltransferase] S-acetyldihydrolipoyllysine  (intracellular)
   Genes: CONE_0526 or CONE_0525 or CONE_0528 or CONE_0680

8. R03270, EC 1.2.4.1
   H(+) + [Dihydrolipoyllysine-residue acetyltransferase] S-acetyldihydrolipoyllysine + Thiamine diphosphate <-> 2-Hydroxyethyl-ThPP + Enzyme N6-(lipoyl)lysine  (intracellular)
   Genes: CONE_0525 or CONE_0526 or CONE_0528 or CONE_0680

9. pyruvate:thiamin diphosphate acetaldehydetransferase (decarboxylating), EC 1.2.4.1, 2.2.1.6, 4.1.1.1
   H(+) + H(+) + pyruvate + Thiamine diphosphate <-> CO(2) + 2-Hydroxyethyl-ThPP  (intracellular)
   Genes: CONE_0525 or CONE_0771 or CONE_0772 or CONE_0526 or CONE_0528 or CONE_0680

10. pyruvate:ferredoxin 2-oxidoreductase (CoA-acetylating), EC 1.2.7.-, 1.2.7.1
   H(+) + CO(2) + reduced ferredoxin + acetyl-CoA(4-) <-> CoA + oxidized ferredoxin + pyruvate  (intracellular)
   Genes: CONE_0525 or CONE_0526 or CONE_0528 or CONE_0680

11. ATP:pyruvate 2-O-phosphotransferase, EC 2.7.1.40
   pyruvate + ATP <-> H(+) + ADP + phosphoenolpyruvate  (intracellular)
   Genes: CONE_0630 or CONE_0565

12. 2-phospho-D-glycerate hydro-lyase (phosphoenolpyruvate-forming), EC 4.2.1.11
   H2O + phosphoenolpyruvate <-> 2-phospho-D-glycerate  (intracellular)
   Genes: CONE_0685

13. 2-Phospho-D-glycerate 2,3-phosphomutase, EC 5.4.2.1, 5.4.2.4
   3-phospho-D-glycerate <-> 2-phospho-D-glycerate  (intracellular)
   Genes: CONE_0065

14. ATP:oxaloacetate carboxy-lyase (transphosphorylating;phosphoenolpyruvate-forming), EC 4.1.1.49
   CO(2) + ADP + phosphoenolpyruvate <-> ATP + oxaloacetate  (intracellular)
   Genes: CONE_0289

15. GTP:oxaloacetate carboxy-lyase (adding GTP;phosphoenolpyruvate-forming), EC 4.1.1.32
   H(+) + oxaloacetate + GTP <-> CO(2) + GDP(2-) + phosphoenolpyruvate  (intracellular)
   Genes: CONE_0289

16. ITP:oxaloacetate carboxy-lyase (adding ITP; phosphoenolpyruvate-forming), EC 4.1.1.32, 4.1.1.49
   H(+) + CO(2) + phosphoenolpyruvate + IDP <-> ITP(3-) + oxaloacetate  (intracellular)
   Genes: CONE_0289

17. D-Fructose-1,6-bisphosphate 1-phosphohydrolase, EC 3.1.3.11
   H2O + D-fructofuranose 1,6-bisphosphate(4-) <-> beta-D-fructofuranose 6-phosphate(2-) + phosphate  (intracellular)
   Genes: CONE_0598

18. ATP:D-fructose-6-phosphate 1-phosphotransferase, EC 2.7.1.11
   H(+) + D-fructofuranose 1,6-bisphosphate(4-) + ADP <-> ATP + beta-D-fructofuranose 6-phosphate(2-)  (intracellular)
   Genes: CONE_0598

19. ADP:D-fructose-6-phosphate 1-phosphotransferase, EC 2.7.1.146
   H(+) + AMP + D-fructofuranose 1,6-bisphosphate(4-) <-> ADP + beta-D-fructofuranose 6-phosphate(2-)  (intracellular)
   Genes: CONE_0598

20. ATP:3-phospho-D-glycerate 1-phosphotransferase, EC 2.7.2.3
   3-phosphonato-D-glyceroyl phosphate(4-) + ADP <-> 3-phospho-D-glycerate + ATP  (intracellular)
   Genes: CONE_0345

21. Acetate:CoA ligase (AMP-forming), EC 6.2.1.1
   diphosphate(3-) + AMP + acetyl-CoA(4-) <-> CoA + acetate + ATP  (intracellular)
   Genes: CONE_0690

22. Acetate:CoA ligase (ADP-forming), EC 6.2.1.13
   CoA + acetate + ATP <-> acetyl-CoA(4-) + ADP + phosphate  (intracellular)
   Genes: CONE_0690

Genes: CONE_0348, CONE_0525, CONE_0771, CONE_0772, CONE_0526, CONE_0528, CONE_0680, CONE_0090, CONE_0685, CONE_0065, CONE_0344, CONE_0766, CONE_0598, CONE_0681, CONE_0682, CONE_0345, CONE_0690, CONE_0630, CONE_0565, CONE_0289

Subsystem: Glycolysis / Gluconeogenesis